Fatty Acid Metabolism in Shewanella oneidensis
Subsystem of MR1 (Unsaif/metabolic_modelling_advancements), a genome-scale metabolic model of Shewanella oneidensis. It holds 8 reactions and 5 genes.
The model file names no subsystems; reactions are grouped by the subsystem or pathway that their identifiers have in BiGG, VMH, KEGG or MetaCyc, so a group may be only a fragment of its pathway.

1. Palmitoyl CoA desaturase  n C160CoA   n C161CoA, EC 1.14.19.1
   H+ + Nicotinamide adenine dinucleotide phosphate - reduced + O2 + Palmitoyl-CoA (n-C16:0CoA) → 2 H2O + Hexadecenoyl-CoA (n-C16:1CoA) + Nicotinamide adenine dinucleotide phosphate  (cytosol)
   Genes: NP_715839.1

2. Stearoyl CoA desaturase  n C180CoA   n C181CoA, EC 1.14.19.1
   H+ + Nicotinamide adenine dinucleotide phosphate - reduced + O2 + Stearoyl-CoA (n-C18:0CoA) → 2 H2O + Nicotinamide adenine dinucleotide phosphate + Octadecenoyl-CoA (n-C18:1CoA)  (cytosol)
   Genes: NP_715839.1

3. Fatty acid oxidation (tetradecanoate)
   ATP + 7 Coenzyme A + 6 Flavin adenine dinucleotide oxidized + 6 H2O + 6 Nicotinamide adenine dinucleotide + Tetradecanoate (n-C14:0) → 7 Acetyl-CoA + AMP + 6 Flavin adenine dinucleotide reduced + 6 H+ + 6 Nicotinamide adenine dinucleotide - reduced + Diphosphate  (cytosol)
   Genes: NP_715662.1 and NP_715663.1 and NP_718122.1 and NP_718167.1

4. Fatty acid synthase  n C120, EC 2.3.1.85
   Decanoate (n-C10:0) + 3 H+ + Malonyl-CoA + 2 Nicotinamide adenine dinucleotide phosphate - reduced → CO2 + Coenzyme A + Dodecanoate (n-C12:0) + H2O + 2 Nicotinamide adenine dinucleotide phosphate  (cytosol)

5. PLIPA1E160, EC 3.1.1.32
   H2O + Phosphatidylethanolamine (dihexadecanoyl, n-C16:0) → 2-Acyl-sn-glycero-3-phosphoethanolamine (n-C16:0) + H+ + Hexadecanoate (n-C16:0)  (cytosol)

6. Fatty acid oxidation (n-C16:0)
   ATP + 8 Coenzyme A + 7 Flavin adenine dinucleotide oxidized + 7 H2O + Hexadecanoate (n-C16:0) + 7 Nicotinamide adenine dinucleotide → 8 Acetyl-CoA + AMP + 7 Flavin adenine dinucleotide reduced + 7 H+ + 7 Nicotinamide adenine dinucleotide - reduced + Diphosphate  (cytosol)
   Genes: NP_715662.1 and NP_715663.1 and NP_718122.1 and NP_718167.1

7. PLIPA1E180, EC 3.1.1.32
   H2O + Phosphatidylethanolamine (dioctadecanoyl, n-C18:0) → 2-Acyl-sn-glycero-3-phosphoethanolamine (n-C18:0) + H+ + Octadecanoate (n-C18:0)  (cytosol)

8. Fatty acid oxidation (octadecanoate)
   ATP + 9 Coenzyme A + 8 Flavin adenine dinucleotide oxidized + 8 H2O + 8 Nicotinamide adenine dinucleotide + Octadecanoate (n-C18:0) → 9 Acetyl-CoA + AMP + 8 Flavin adenine dinucleotide reduced + 8 H+ + 8 Nicotinamide adenine dinucleotide - reduced + Diphosphate  (cytosol)
   Genes: NP_715662.1 and NP_715663.1 and NP_718122.1 and NP_718167.1

Genes: NP_715839.1, NP_715662.1, NP_715663.1, NP_718122.1, NP_718167.1